KBase model GCF_000739455.1: Reactions with no subsystem (part 2 of 2)
Organism: Corynebacterium imitans
186 reactions and 163 genes.

- ALCTT <-> 2-Oxo-3-hydroxyisovalerate in the cytosol. 2-Acetolactate methylmutase (EC 5.4.99.3), encoded by CIMIT_RS05170.
- 24 UDP-N-acetylglucosamine + Isopentadecanoyllipoteichoic acid (n=24), linked, unsubstituted <-> 24 UDP + Isopentadecanoyllipoteichoic acid (n=24), linked, N-acetyl-D-glucosamine in the cytosol. isopentadecanoyl-lipoteichoic acid synthesis (n=24), linked, N-acetylglucosamine substituted (EC 2.7.8.-), encoded by CIMIT_RS04895.
- H2O + 5-Hydroxyisourate -> CO2 + H+ + (R)-Allantoin in the cytosol. rxn04132, no gene assigned.
- 3 H2O + H2S + 3 Oxidizedferredoxin <-> 6 H+ + Sulfite + 3 Reducedferredoxin in the cytosol. sulphite reductase (EC 1.8.7.1), encoded by CIMIT_RS10520.
- 24 UDP-N-acetylglucosamine + Isoheptadecanoyllipoteichoic acid (n=24), linked, unsubstituted <-> 24 UDP + Isoheptadecanoyllipoteichoic acid (n=24), linked, N-acetyl-D-glucosamine in the cytosol. isoheptadecanoyl-lipoteichoic acid synthesis (n=24), linked, N-acetylglucosamine substituted (EC 2.7.8.-), encoded by CIMIT_RS04895.
- ATP + CoA + fa1 -> PPi + AMP + fa1coa in the cytosol. FACOAL140(ISO) (EC 6.2.1.3), encoded by CIMIT_RS11510 and CIMIT_RS01220 and CIMIT_RS08885 and CIMIT_RS01225 and CIMIT_RS09125 and CIMIT_RS01060.
- fa1coa + 1-isotetradecanoyl-sn-glycerol 3-phosphate -> CoA + H+ + 1,2-diisotetradecanoyl-sn-glycerol 3-phosphate in the cytosol. isotetradecanoyl-1-acylglycerol-3-phosphate O-acyltransferase (EC 2.3.1.51), encoded by CIMIT_RS08125 and CIMIT_RS10925.
- CTP + 1,2-diisotetradecanoyl-sn-glycerol 3-phosphate <-> PPi + H+ + CDP-1,2-diisotetradecanoylglycerol in the cytosol. isotetradecanoyl-phosphatidate cytidylyltransferase (EC 2.7.7.41), encoded by CIMIT_RS07560.
- Glycerol-3-phosphate + CDP-1,2-diisotetradecanoylglycerol <-> CMP + Diisotetradecanoylphosphatidylglycerophosphate in the cytosol. isotetradecanoyl-CDPdiacylglycerol:sn-glycerol-3-phosphate 3-phosphatidyltransferase (EC 2.7.8.5), encoded by CIMIT_RS06885 and CIMIT_RS07285.
- 24 UDP-glucose + Isotetradecanoyllipoteichoic acid (n=24), linked, unsubstituted <-> 24 UDP + Isotetradecanoyllipoteichoic acid (n=24), linked, glucose substituted in the cytosol. isotetradecanoyl-lipoteichoic acid synthesis (n=24), linked, glucose substituted (EC 2.4.1.52), encoded by CIMIT_RS08135.
- H2O + Glycerone-phosphate -> Phosphate + Glycerone in the cytosol. Glycerone phosphate phosphohydrolase (alkaline optimum) (EC 3.1.3.1, 3.1.3.2), encoded by CIMIT_RS01435 and CIMIT_RS07900.
- ATP + CoA + fa11 -> PPi + AMP + fa11coa in the cytosol. FACOAL170(ISO) (EC 6.2.1.3), encoded by CIMIT_RS11510 and CIMIT_RS01220 and CIMIT_RS08885 and CIMIT_RS01225 and CIMIT_RS09125 and CIMIT_RS01060.
- fa11coa + 1-isoheptadecanoyl-sn-glycerol 3-phosphate -> CoA + H+ + 1,2-diisoheptadecanoyl-sn-glycerol 3-phosphate in the cytosol. isoheptadecanoyl-1-acylglycerol-3-phosphate O-acyltransferase (EC 2.3.1.51), encoded by CIMIT_RS08125 and CIMIT_RS10925.
- CTP + 1,2-diisoheptadecanoyl-sn-glycerol 3-phosphate <-> PPi + H+ + CDP-1,2-diisoheptadecanoylglycerol in the cytosol. isoheptadecanoyl-phosphatidate cytidylyltransferase (EC 2.7.7.41), encoded by CIMIT_RS07560.
- Glycerol-3-phosphate + CDP-1,2-diisoheptadecanoylglycerol <-> CMP + Diisoheptadecanoylphosphatidylglycerophosphate in the cytosol. isoheptadecanoyl-CDPdiacylglycerol:sn-glycerol-3-phosphate 3-phosphatidyltransferase (EC 2.7.8.5), encoded by CIMIT_RS06885 and CIMIT_RS07285.
- H2O + Diisoheptadecanoylphosphatidylglycerophosphate -> Phosphate + H+ + Diisoheptadecanoylphosphatidylglycerol in the cytosol. isoheptadecanoyl-Phosphatidylglycerophosphate phosphohydrolase (EC 3.1.3.27), no gene assigned.
- L-Serine + CDP-1,2-diisoheptadecanoylglycerol -> CMP + 2 H+ + Diisoheptadecanoylphosphatidylserine in the cytosol. isoheptadecanoyl-CDPdiacylglycerol-serine O-phosphatidyltransferase (EC 2.7.8.8), no gene assigned.
- 2 H+ + Diisoheptadecanoylphosphatidylserine -> CO2 + Diisoheptadecanoylphosphatidylethanolamine in the cytosol. isoheptadecanoyl-phosphatidylserine decarboxylase (EC 4.1.1.65), no gene assigned.
- Glycerol-3-phosphate + fa11coa -> CoA + 1-isoheptadecanoyl-sn-glycerol 3-phosphate in the cytosol. isoheptadecanoyl-glycerol-3-phosphate O-acyltransferase (EC 2.3.1.15), no gene assigned.
- 24 UDP-glucose + Isohexadecanoyllipoteichoic acid (n=24), linked, unsubstituted <-> 24 UDP + Isohexadecanoyllipoteichoic acid (n=24), linked, glucose substituted in the cytosol. isohexadecanoyl-lipoteichoic acid synthesis (n=24), linked, glucose substituted (EC 2.4.1.52), encoded by CIMIT_RS08135.
- 24 UDP-glucose + Isoheptadecanoyllipoteichoic acid (n=24), linked, unsubstituted <-> 24 UDP + Isoheptadecanoyllipoteichoic acid (n=24), linked, glucose substituted in the cytosol. isoheptadecanoyl-lipoteichoic acid synthesis (n=24), linked, glucose substituted (EC 2.4.1.52), encoded by CIMIT_RS08135.
- 24 UDP-N-acetylglucosamine + Stearoyllipoteichoic acid (n=24), linked, unsubstituted <-> 24 UDP + Stearoyllipoteichoic acid (n=24), linked, N-acetyl-D-glucosamine in the cytosol. stearoyl-lipoteichoic acid synthesis (n=24), linked, N-acetylglucosamine substituted (EC 2.7.8.-), encoded by CIMIT_RS04895.
- ATP + CoA + fa3 -> PPi + AMP + fa3coa in the cytosol. FACOAL150(ISO) (EC 6.2.1.3), encoded by CIMIT_RS11510 and CIMIT_RS01220 and CIMIT_RS08885 and CIMIT_RS01225 and CIMIT_RS09125 and CIMIT_RS01060.
- fa3coa + 1-isopentadecanoyl-sn-glycerol 3-phosphate -> CoA + H+ + 1,2-diisopentadecanoyl-sn-glycerol 3-phosphate in the cytosol. isopentadecanoyl-1-acylglycerol-3-phosphate O-acyltransferase (EC 2.3.1.51), encoded by CIMIT_RS08125 and CIMIT_RS10925.
- CTP + 1,2-diisopentadecanoyl-sn-glycerol 3-phosphate <-> PPi + H+ + CDP-1,2-diisopentadecanoylglycerol in the cytosol. isopentadecanoyl-phosphatidate cytidylyltransferase (EC 2.7.7.41), encoded by CIMIT_RS07560.
- Glycerol-3-phosphate + CDP-1,2-diisopentadecanoylglycerol <-> CMP + Diisopentadecanoylphosphatidylglycerophosphate in the cytosol. isopentadecanoyl-CDPdiacylglycerol:sn-glycerol-3-phosphate 3-phosphatidyltransferase (EC 2.7.8.5), encoded by CIMIT_RS06885 and CIMIT_RS07285.
- NAD + Dihydrolipoamide <-> NADH + H+ + Lipoamide in the cytosol. Dihydrolipoamide:NAD+ oxidoreductase (EC 1.8.1.4), encoded by CIMIT_RS02450 and CIMIT_RS01155.
- 24 UDP-N-acetylglucosamine + Isohexadecanoyllipoteichoic acid (n=24), linked, unsubstituted <-> 24 UDP + Isohexadecanoyllipoteichoic acid (n=24), linked, N-acetyl-D-glucosamine in the cytosol. isohexadecanoyl-lipoteichoic acid synthesis (n=24), linked, N-acetylglucosamine substituted (EC 2.7.8.-), encoded by CIMIT_RS04895.
- H+ + Myristoyl-CoA + 1-tetradecanoyl-sn-glycerol 3-phosphate -> CoA + 1,2-ditetradecanoyl-sn-glycerol 3-phosphate in the cytosol. myristoyl-1-acylglycerol-3-phosphate O-acyltransferase (EC 2.3.1.51), encoded by CIMIT_RS08125 and CIMIT_RS10925.
- NADPH + H+ + 6-methyl-3-oxo-heptanoyl-ACP <-> NADP + 6-methyl-3-hydroxy-heptanoyl-ACP in the cytosol. 6-methyl-3-oxo-heptanoyl-ACP:NADP+ oxidoreductase (EC 1.1.1.0), encoded by CIMIT_RS03850.
- Phosphate + Glycogen <-> Glucose-1-phosphate + glycogen(n-1) in the cytosol. 1,4-alpha-glucan-branching enzyme, encoded by CIMIT_RS07735.
- H2O + 5-Hydroxyisourate -> CO2 + H+ + Allantoin in the cytosol. rxn04133, no gene assigned.
- H2O + Acetamide -> NH3 + Acetate in the cytosol. Acetamide amidohydrolase (EC 3.5.1.4), encoded by CIMIT_RS10430.
- 24 UDP-glucose + Stearoyllipoteichoic acid (n=24), linked, unsubstituted <-> 24 UDP + Stearoyllipoteichoic acid (n=24), linked, glucose substituted in the cytosol. stearoyl-lipoteichoic acid synthesis (n=24), linked, glucose substituted (EC 2.4.1.52), encoded by CIMIT_RS08135.
- 24 UDP-N-acetylglucosamine + Myristoyllipoteichoic acid (n=24), linked, unsubstituted <-> 24 UDP + Myristoyllipoteichoic acid (n=24), linked, N-acetyl-D-glucosamine in the cytosol. myristoyl-lipoteichoic acid synthesis (n=24), linked, N-acetylglucosamine substituted (EC 2.7.8.-), encoded by CIMIT_RS04895.
- NADP + Protein dithiol <-> NADPH + H+ + Protein disulfide in the cytosol. protein-dithiol:NADP+ oxidoreductase (EC 1.8.1.8), encoded by CIMIT_RS11830 and CIMIT_RS02215.
- H2O + Cystathionine -> NH3 + Pyruvate + Homocysteine in the cytosol. Cystathionine L-homocysteine-lyase (deaminating) (EC 4.4.1.8), encoded by CIMIT_RS08925.
- TPP + ALCTT <-> Pyruvate + 2-Hydroxyethyl-ThPP in the cytosol. 2-Acetolactate pyruvate-lyase (carboxylating) (EC 2.2.1.6), encoded by CIMIT_RS05165 and CIMIT_RS05160.
- 2-Oxobutyrate + 2-Hydroxyethyl-ThPP <-> TPP + 2-Aceto-2-hydroxybutanoate in the cytosol. (S)-2-Aceto-2-hydroxybutanoate pyruvate-lyase (carboxylating) (EC 2.2.1.6), encoded by CIMIT_RS05165 and CIMIT_RS05160.
- NADPH + H+ + 12-methyl-3-oxo-tridecanoyl-ACP <-> NADP + 12-methyl-3-hydroxy-tridecanoyl-ACP in the cytosol. 12-methyl-3-oxo-tridecanoyl-ACP:NADP+ oxidoreductase (EC 1.1.1.0), encoded by CIMIT_RS03850.
- 24 UDP-N-acetylglucosamine + Isotetradecanoyllipoteichoic acid (n=24), linked, unsubstituted <-> 24 UDP + Isotetradecanoyllipoteichoic acid (n=24), linked, N-acetyl-D-glucosamine in the cytosol. isotetradecanoyl-lipoteichoic acid synthesis (n=24), linked, N-acetylglucosamine substituted (EC 2.7.8.-), encoded by CIMIT_RS04895.
- Palmitoyl-CoA + 1-hexadecanoyl-sn-glycerol 3-phosphate -> CoA + 1,2-dihexadecanoyl-sn-glycerol 3-phosphate in the cytosol. palmitoyl-1-acylglycerol-3-phosphate O-acyltransferase (EC 2.3.1.51), encoded by CIMIT_RS08125 and CIMIT_RS10925.
- H2O + Adenosine 3-5-bisphosphate -> Phosphate + AMP in the cytosol. Adenosine 3',5'-bisphosphate 3'-phosphohydrolase (EC 3.1.3.7), no gene assigned.
- H+ + 5-Methylthioadenosine + L-Homoserine -> H2O + S-Adenosyl-L-methionine in the cytosol. S-Adenosyl-L-methionine hydrolase (EC 3.3.1.2), no gene assigned.
- O2 + 2 2-Octaprenylphenol -> 2 2-Octaprenyl-6-hydroxyphenol in the cytosol. 2-octaprenylphenol hydroxylase, no gene assigned.
- NH3 + UMP -> H2O + CMP + H+ in the cytosol. dCMP deaminase (CMP) (EC 3.5.4.12), no gene assigned.
- O2 + 2-Octaprenyl-6-methoxyphenol -> H2O + 2-Octaprenyl-6-methoxy-1,4-benzoquinone in the cytosol. 2-octaprenyl-6-methoxyphenol hydroxylase, no gene assigned.
- NADPH + H+ + 13-methyl-3-oxo-tetra-decanoyl-ACP <-> NADP + 13-methyl-3-hydroxy-tetra-decanoyl-ACP in the cytosol. 13-methyl-3-oxo-tetra-decanoyl-ACP:NADP+ oxidoreductase (EC 1.1.1.0), encoded by CIMIT_RS03850.
- 13-methyl-3-hydroxy-tetra-decanoyl-ACP -> H2O + 13-methyl-trans-tetra-dec-2-enoyl-ACP in the cytosol. 13-methyl-3-hydroxy-tetra-decanoyl-ACP hydro-lyase (EC 4.2.1.0), no gene assigned.
- NADH + H+ + 13-methyl-trans-tetra-dec-2-enoyl-ACP -> NAD + 13-methyl-tetra-decanoyl-ACP in the cytosol. 13-methyl-trans-tetra-dec-2-enoyl-ACP:NAD+ oxidoreductase (A-specific) (EC 1.3.1.0), no gene assigned.
- Malonyl-acyl-carrierprotein- + 13-methyl-tetra-decanoyl-ACP -> CO2 + ACP + 15-methyl-3-oxo-hexa-decanoyl-ACP in the cytosol. 13-methyl-tetra-decanoyl-ACP:malonyl-[acyl-carrier-protein] C-acyltransferase (decarboxylating) (EC 2.3.1.0), no gene assigned.
- Myristoyl-CoA + ACP -> CoA + Myristoyl-ACP in the cytosol. [Acyl-carrier-protein] acetyltransferase, no gene assigned.
- Isovaleryl-CoA + ACP -> CoA + H+ + isovaleryl-ACP in the cytosol. 3-methylbutanoyl-CoA:[acyl-carrier-protein] transferase (EC 2.3.1.0), no gene assigned.
- Malonyl-acyl-carrierprotein- + isovaleryl-ACP -> CO2 + ACP + 5-methyl-3-oxo-hexanoyl-ACP in the cytosol. 3-methylbutanoyl-ACP:malonyl-[acyl-carrier-protein] C-acyltransferase (decarboxylating) (EC 2.3.1.0), no gene assigned.
- 2-Methylbutyryl-CoA + ACP -> CoA + H+ + 2-methylbutyryl-ACP in the cytosol. 2-methylbutanoyl-CoA:[acyl-carrier-protein] transferase (EC 2.3.1.0), no gene assigned.
- Malonyl-acyl-carrierprotein- + 2-methylbutyryl-ACP -> CO2 + ACP + 4-methyl-3-oxo-hexanoyl-ACP in the cytosol. 4-methyl-3-oxo-hexanoyl-ACP:malonyl-[acyl-carrier-protein] C-acyltransferase (decarboxylating) (EC 2.3.1.0), no gene assigned.
- NADPH + H+ + 4-methyl-3-oxo-hexanoyl-ACP <-> NADP + 4-methyl-3-hydroxy-hexanoyl-ACP in the cytosol. 4-methyl-3-oxo-hexanoyl-ACP:NADP+ oxidoreductase (EC 1.1.1.0), encoded by CIMIT_RS03850.
- 4-methyl-3-hydroxy-hexanoyl-ACP -> H2O + 4-methyl-trans-hex-2-enoyl-ACP in the cytosol. 4-methyl-3-hydroxy-hexanoyl-ACP hydro-lyase (EC 4.2.1.0), no gene assigned.
- NADH + H+ + 4-methyl-trans-hex-2-enoyl-ACP -> NAD + 4-methyl-hexanoyl-ACP in the cytosol. 4-methyl-trans-hex-2-enoyl-ACP:NAD+ oxidoreductase (A-specific) (EC 1.3.1.0), no gene assigned.
- Malonyl-acyl-carrierprotein- + 4-methyl-hexanoyl-ACP -> CO2 + ACP + 6-methyl-3-oxo-octanoyl-ACP in the cytosol. 4-methyl-hexanoyl-ACP:malonyl-[acyl-carrier-protein] C-acyltransferase (decarboxylating) (EC 2.3.1.0), no gene assigned.
- NADPH + H+ + 6-methyl-3-oxo-octanoyl-ACP <-> NADP + 6-methyl-3-hydroxy-octanoyl-ACP in the cytosol. 6-methyl-3-oxo-octanoyl-ACP:NADP+ oxidoreductase (EC 1.1.1.0), encoded by CIMIT_RS03850.
- 6-methyl-3-hydroxy-octanoyl-ACP -> H2O + 6-methyl-trans-oct-2-enoyl-ACP in the cytosol. 6-methyl-3-hydroxy-octanoyl-ACP hydro-lyase (EC 4.2.1.0), no gene assigned.
- NADH + H+ + 6-methyl-trans-oct-2-enoyl-ACP -> NAD + 6-methyl-octanoyl-ACP in the cytosol. 6-methyl-trans-oct-2-enoyl-ACP:NAD+ oxidoreductase (A-specific) (EC 1.3.1.0), no gene assigned.
- Malonyl-acyl-carrierprotein- + 6-methyl-octanoyl-ACP -> CO2 + ACP + 8-methyl-3-oxo-decanoyl-ACP in the cytosol. 6-methyl-octanoyl-ACP:malonyl-[acyl-carrier-protein] C-acyltransferase (decarboxylating) (EC 2.3.1.0), no gene assigned.
- NADPH + H+ + 8-methyl-3-oxo-decanoyl-ACP <-> NADP + 8-methyl-3-hydroxy-decanoyl-ACP in the cytosol. 8-methyl-3-oxo-decanoyl-ACP:NADP+ oxidoreductase (EC 1.1.1.0), encoded by CIMIT_RS03850.
- 8-methyl-3-hydroxy-decanoyl-ACP -> H2O + 8-methyl-trans-dec-2-enoyl-ACP in the cytosol. 8-methyl-3-hydroxy-decanoyl-ACP hydro-lyase (EC 4.2.1.0), no gene assigned.
- NADH + H+ + 8-methyl-trans-dec-2-enoyl-ACP -> NAD + 8-methyl-decanoyl-ACP in the cytosol. 8-methyl-trans-dec-2-enoyl-ACP:NAD+ oxidoreductase (A-specific) (EC 1.3.1.0), no gene assigned.
- Malonyl-acyl-carrierprotein- + 8-methyl-decanoyl-ACP -> CO2 + ACP + 10-methyl-3-oxo-dodecanoyl-ACP in the cytosol. 8-methyl-decanoyl-ACP:malonyl-[acyl-carrier-protein] C-acyltransferase (decarboxylating) (EC 2.3.1.0), no gene assigned.
- NADPH + H+ + 10-methyl-3-oxo-dodecanoyl-ACP <-> NADP + 10-methyl-3-hydroxy-dodecanoyl-ACP in the cytosol. 10-methyl-3-oxo-dodecanoyl-ACP:NADP+ oxidoreductase (EC 1.1.1.0), encoded by CIMIT_RS03850.
- 10-methyl-3-hydroxy-dodecanoyl-ACP -> H2O + 10-methyl-trans-dodec-2-enoyl-ACP in the cytosol. 10-methyl-3-hydroxy-dodecanoyl-ACP hydro-lyase (EC 4.2.1.0), no gene assigned.
- NADH + H+ + 10-methyl-trans-dodec-2-enoyl-ACP -> NAD + 10-methyl-dodecanoyl-ACP in the cytosol. 10-methyl-trans-dodec-2-enoyl-ACP:NAD+ oxidoreductase (A-specific) (EC 1.3.1.0), no gene assigned.
- Malonyl-acyl-carrierprotein- + 10-methyl-dodecanoyl-ACP -> CO2 + ACP + 12-methyl-3-oxo-tetra-decanoyl-ACP in the cytosol. 10-methyl-dodecanoyl-ACP:malonyl-[acyl-carrier-protein] C-acyltransferase (decarboxylating) (EC 2.3.1.0), no gene assigned.
- NADPH + H+ + 12-methyl-3-oxo-tetra-decanoyl-ACP <-> NADP + 12-methyl-3-hydroxy-tetra-decanoyl-ACP in the cytosol. 12-methyl-3-oxo-tetra-decanoyl-ACP:NADP+ oxidoreductase (EC 1.1.1.0), encoded by CIMIT_RS03850.
- 12-methyl-3-hydroxy-tetra-decanoyl-ACP -> H2O + 12-methyl-trans-tetra-dec-2-enoyl-ACP in the cytosol. 12-methyl-3-hydroxy-tetra-decanoyl-ACP hydro-lyase (EC 4.2.1.0), no gene assigned.
- NADH + H+ + 12-methyl-trans-tetra-dec-2-enoyl-ACP -> NAD + 12-methyl-tetra-decanoyl-ACP in the cytosol. 12-methyl-trans-tetra-dec-2-enoyl-ACP:NAD+ oxidoreductase (A-specific) (EC 1.3.1.0), no gene assigned.
- Malonyl-acyl-carrierprotein- + 12-methyl-tetra-decanoyl-ACP -> CO2 + ACP + 14-methyl-3-oxo-hexa-decanoyl-ACP in the cytosol. 12-methyl-tetra-decanoyl-ACP:malonyl-[acyl-carrier-protein] C-acyltransferase (decarboxylating) (EC 2.3.1.0), no gene assigned.
- NADPH + H+ + 14-methyl-3-oxo-hexa-decanoyl-ACP <-> NADP + 14-methyl-3-hydroxy-hexa-decanoyl-ACP in the cytosol. 14-methyl-3-oxo-hexa-decanoyl-ACP:NADP+ oxidoreductase (EC 1.1.1.0), encoded by CIMIT_RS03850.
- 14-methyl-3-hydroxy-hexa-decanoyl-ACP -> H2O + 14-methyl-trans-hexa-dec-2-enoyl-ACP in the cytosol. 14-methyl-3-hydroxy-hexa-decanoyl-ACP hydro-lyase (EC 4.2.1.0), no gene assigned.
- NADH + H+ + 14-methyl-trans-hexa-dec-2-enoyl-ACP -> NAD + 14-methyl-hexa-decanoyl-ACP in the cytosol. 14-methyl-trans-hexa-dec-2-enoyl-ACP:NAD+ oxidoreductase (A-specific) (EC 1.3.1.0), no gene assigned.
- CoA + 2 H+ + 14-methyl-hexa-decanoyl-ACP -> fa12coa + ACP in the cytosol. 14-methyl-hexa-decanoyl-ACP:[acyl-carrier-protein] transferase (EC 2.3.1.0), no gene assigned.
- NADPH + H+ + 5-methyl-3-oxo-hexanoyl-ACP <-> NADP + 5-methyl-3-hydroxy-hexanoyl-ACP in the cytosol. 5-methyl-3-oxo-hexanoyl-ACP:NADP+ oxidoreductase (EC 1.1.1.0), encoded by CIMIT_RS03850.
- 5-methyl-3-hydroxy-hexanoyl-ACP -> H2O + 5-methyl-trans-hex-2-enoyl-ACP in the cytosol. 5-methyl-3-hydroxy-hexanoyl-ACP hydro-lyase (EC 4.2.1.0), no gene assigned.
- NADH + H+ + 5-methyl-trans-hex-2-enoyl-ACP -> NAD + 5-methyl-hexanoyl-ACP in the cytosol. 5-methyl-trans-hex-2-enoyl-ACP:NAD+ oxidoreductase (A-specific) (EC 1.3.1.0), no gene assigned.
- Malonyl-acyl-carrierprotein- + 5-methyl-hexanoyl-ACP -> CO2 + ACP + 7-methyl-3-oxo-octanoyl-ACP in the cytosol. 5-methyl-hexanoyl-ACP:malonyl-[acyl-carrier-protein] C-acyltransferase (decarboxylating) (EC 2.3.1.0), no gene assigned.
- NADPH + H+ + 7-methyl-3-oxo-octanoyl-ACP <-> NADP + 7-methyl-3-hydroxy-octanoyl-ACP in the cytosol. 7-methyl-3-oxo-octanoyl-ACP:NADP+ oxidoreductase (EC 1.1.1.0), encoded by CIMIT_RS03850.
- 7-methyl-3-hydroxy-octanoyl-ACP -> H2O + 7-methyl-trans-oct-2-enoyl-ACP in the cytosol. 7-methyl-3-hydroxy-octanoyl-ACP hydro-lyase (EC 4.2.1.0), no gene assigned.
- NADH + H+ + 7-methyl-trans-oct-2-enoyl-ACP -> NAD + 7-methyl-octanoyl-ACP in the cytosol. 7-methyl-trans-oct-2-enoyl-ACP:NAD+ oxidoreductase (A-specific) (EC 1.3.1.0), no gene assigned.
- Malonyl-acyl-carrierprotein- + 7-methyl-octanoyl-ACP -> CO2 + ACP + 9-methyl-3-oxo-decanoyl-ACP in the cytosol. 7-methyl-octanoyl-ACP:malonyl-[acyl-carrier-protein] C-acyltransferase (decarboxylating) (EC 2.3.1.0), no gene assigned.
- NADPH + H+ + 9-methyl-3-oxo-decanoyl-ACP <-> NADP + 9-methyl-3-hydroxy-decanoyl-ACP in the cytosol. 9-methyl-3-oxo-decanoyl-ACP:NADP+ oxidoreductase (EC 1.1.1.0), encoded by CIMIT_RS03850.
- 9-methyl-3-hydroxy-decanoyl-ACP -> H2O + 9-methyl-trans-dec-2-enoyl-ACP in the cytosol. 9-methyl-3-hydroxy-decanoyl-ACP hydro-lyase (EC 4.2.1.0), no gene assigned.
- NADH + H+ + 9-methyl-trans-dec-2-enoyl-ACP -> NAD + 9-methyl-decanoyl-ACP in the cytosol. 9-methyl-trans-dec-2-enoyl-ACP:NAD+ oxidoreductase (A-specific) (EC 1.3.1.0), no gene assigned.
- Malonyl-acyl-carrierprotein- + 9-methyl-decanoyl-ACP -> CO2 + ACP + 11-methyl-3-oxo-dodecanoyl-ACP in the cytosol. 9-methyl-decanoyl-ACP:malonyl-[acyl-carrier-protein] C-acyltransferase (decarboxylating) (EC 2.3.1.0), no gene assigned.
- NADPH + H+ + 11-methyl-3-oxo-dodecanoyl-ACP <-> NADP + 11-methyl-3-hydroxy-dodecanoyl-ACP in the cytosol. 11-methyl-3-oxo-dodecanoyl-ACP:NADP+ oxidoreductase (EC 1.1.1.0), encoded by CIMIT_RS03850.
- 11-methyl-3-hydroxy-dodecanoyl-ACP -> H2O + 11-methyl-trans-dodec-2-enoyl-ACP in the cytosol. 11-methyl-3-hydroxy-dodecanoyl-ACP hydro-lyase (EC 4.2.1.0), no gene assigned.
- NADH + H+ + 11-methyl-trans-dodec-2-enoyl-ACP -> NAD + 11-methyl-dodecanoyl-ACP in the cytosol. 11-methyl-trans-dodec-2-enoyl-ACP:NAD+ oxidoreductase (A-specific) (EC 1.3.1.0), no gene assigned.
- Malonyl-acyl-carrierprotein- + 11-methyl-dodecanoyl-ACP -> CO2 + ACP + 13-methyl-3-oxo-tetra-decanoyl-ACP in the cytosol. 11-methyl-dodecanoyl-ACP:malonyl-[acyl-carrier-protein] C-acyltransferase (decarboxylating) (EC 2.3.1.0), no gene assigned.
- NADPH + H+ + 15-methyl-3-oxo-hexa-decanoyl-ACP <-> NADP + 15-methyl-3-hydroxy-hexa-decanoyl-ACP in the cytosol. 15-methyl-3-oxo-hexa-decanoyl-ACP:NADP+ oxidoreductase (EC 1.1.1.0), encoded by CIMIT_RS03850.
- 15-methyl-3-hydroxy-hexa-decanoyl-ACP -> H2O + 15-methyl-trans-hexa-dec-2-enoyl-ACP in the cytosol. 15-methyl-3-hydroxy-hexa-decanoyl-ACP hydro-lyase (EC 4.2.1.0), no gene assigned.
- NADH + H+ + 15-methyl-trans-hexa-dec-2-enoyl-ACP -> NAD + 15-methyl-hexa-decanoyl-ACP in the cytosol. 15-methyl-trans-hexa-dec-2-enoyl-ACP:NAD+ oxidoreductase (A-specific) (EC 1.3.1.0), no gene assigned.
- CoA + 2 H+ + 15-methyl-hexa-decanoyl-ACP -> fa11coa + ACP in the cytosol. 15-methyl-hexa-decanoyl-ACP:[acyl-carrier-protein] transferase (EC 2.3.1.0), no gene assigned.
- H2O + trdox + Peptide-L-methionine <-> trdrd + Peptide-L-methionine (R)-S-oxide in the cytosol. peptide-methionine:thioredoxin-disulfide S-oxidoreductase (EC 1.8.4.12), encoded by CIMIT_RS06965.
- H2O2 + trdrd -> 2 H2O + trdox in the cytosol. hydrogen peroxide reductase (thioredoxin) (EC 1.11.1.-), encoded by CIMIT_RS11125 and CIMIT_RS11875.